Pathway: Chloroalkane and chloroalkene degradation - Bdellovibrio bacteriovorus W
KEGG pathway bbw00625
Organism: Bdellovibrio bacteriovorus W (Prokaryotes > Bacteria > Bdellovibrionota > Bdellovibrio)
Derived from the reference map by orthology, which does not show that the pathway is active here.
Class: Metabolism > Xenobiotics biodegradation and metabolism

Reactions:
Chloroacetaldehyde => Chloroacetic acid. Chloroacetaldehyde + NAD+ + H2O <=> Chloroacetic acid + NADH + H+ (R05286, EC 1.2.1.3). Catalysed by aldehyde dehydrogenase (NAD+): BDW_06625.
trans-3-Chloro-2-propene-1-ol => trans-3-Chloroallyl aldehyde. trans-3-Chloro-2-propene-1-ol + NAD+ <=> trans-3-Chloroallyl aldehyde + NADH + H+ (R05233, EC 1.1.1.1). Catalysed by S-(hydroxymethyl)glutathione dehydrogenase / alcohol dehydrogenase: BDW_05780; alcohol dehydrogenase, propanol-preferring: BDW_04865.
trans-3-Chloroallyl aldehyde => trans-3-Chloroacrylic acid. trans-3-Chloroallyl aldehyde + H2O <=> trans-3-Chloroacrylic acid + 2 H+ (R05237, EC 1.2.1.3). Catalysed by aldehyde dehydrogenase (NAD+): BDW_06625.
cis-3-Chloro-2-propene-1-ol => cis-3-Chloroallyl aldehyde. cis-3-Chloro-2-propene-1-ol + NAD+ <=> cis-3-Chloroallyl aldehyde + NADH + H+ (R05234, EC 1.1.1.1). Catalysed by S-(hydroxymethyl)glutathione dehydrogenase / alcohol dehydrogenase: BDW_05780; alcohol dehydrogenase, propanol-preferring: BDW_04865.
cis-3-Chloroallyl aldehyde => cis-3-Chloroacrylic acid. cis-3-Chloroallyl aldehyde + H2O <=> cis-3-Chloroacrylic acid + 2 H+ (R05238, EC 1.2.1.3). Catalysed by aldehyde dehydrogenase (NAD+): BDW_06625.
